One subsystem of KBase model GCF_000092825.1, a genome-scale metabolic model of Segniliparus rotundus DSM 44985: 12 reactions and 12 genes.
The model file names no subsystems; reactions are grouped by the subsystem or pathway that their identifiers have in BiGG, VMH, KEGG or MetaCyc, so a group may be only a fragment of its pathway.

reaction | equation | compartment | EC | gene rule | PMID
ATP:D-ribose 5-phosphotransferase | ATP + D-Ribose <-> ADP + H+ + ribose-5-phosphate | cytosol | 2.7.1.15 | SROT_RS07180 | -
D-ribose-5-phosphate aldose-ketose-isomerase | ribose-5-phosphate <-> D-Ribulose5-phosphate | cytosol | 5.3.1.6 | SROT_RS09495 | -
D-Ribulose-5-phosphate 3-epimerase | D-Ribulose5-phosphate <-> D-Xylulose5-phosphate | cytosol | 5.1.3.1 | SROT_RS13285 | -
D-Xylulose 5-phosphate D-glyceraldehyde-3-phosphate-lyase (adding phosphate; acetyl-phosphate-forming) | Phosphate + D-Xylulose5-phosphate -> H2O + Glyceraldehyde3-phosphate + Acetylphosphate | cytosol | 4.1.2.22, 4.1.2.9 | SROT_RS11845 | -
sedoheptulose-7-phosphate:D-glyceraldehyde-3-phosphate glyceronetransferase | Glyceraldehyde3-phosphate + Sedoheptulose7-phosphate <-> D-fructose-6-phosphate + D-Erythrose4-phosphate | cytosol | 2.2.1.2 | SROT_RS02335 | -
2-deoxy-D-ribose-5-phosphate acetaldehyde-lyase (D-glyceraldehyde-3-phosphate-forming) | deoxyribose-5-phosphate <-> Acetaldehyde + Glyceraldehyde3-phosphate | cytosol | 4.1.2.4 | SROT_RS07435 | -
Sedoheptulose-7-phosphate:D-glyceraldehyde-3-phosphate glycolaldehyde transferase | Glyceraldehyde3-phosphate + Sedoheptulose7-phosphate <-> ribose-5-phosphate + D-Xylulose5-phosphate | cytosol | 2.2.1.1 | SROT_RS02340 | -
ATP:D-ribose-5-phosphate diphosphotransferase | ATP + ribose-5-phosphate <-> AMP + H+ + PRPP | cytosol | 2.7.6.1 | SROT_RS13445 | -
Deoxyribokinase | ADP + H+ + deoxyribose-5-phosphate <-> ATP + Thyminose | cytosol | 2.7.1.15 | SROT_RS07180 | -
beta-D-Glucose-6-phosphate:NADP+ 1-oxoreductase | NADP + beta-D-Glucose 6-phosphate <-> NADPH + H+ + 6-phospho-D-glucono-1-5-lactone | cytosol | 1.1.1.49 | SROT_RS02330 | -
6-Phospho-D-glucono-1,5-lactone lactonohydrolase | H2O + 6-phospho-D-glucono-1-5-lactone -> H+ + 6-Phospho-D-gluconate | cytosol | 3.1.1.31 | SROT_RS02320 | -
6-Phospho-D-gluconate:NADP+ 2-oxidoreductase (decarboxylating) | NADP + 6-Phospho-D-gluconate -> NADPH + CO2 + D-Ribulose5-phosphate | cytosol | 1.1.1.351, 1.1.1.44 | SROT_RS08915 and SROT_RS15735 | -

Genes: SROT_RS09495, SROT_RS07180, SROT_RS13285, SROT_RS02320, SROT_RS02335, SROT_RS07435, SROT_RS13445, SROT_RS08915, SROT_RS15735, SROT_RS11845, SROT_RS02340, SROT_RS02330

Subsystem: Pentose phosphate pathway